One subsystem of Path2Models BMID000000141029, a genome-scale metabolic model of Burkholderia pseudomallei (strain 1710b): 1 reaction and 3 genes.
The model assigns no subsystems; reactions are grouped by the KEGG pathway of their KEGG reaction, so a group may be only a fragment of its pathway. Arrows are two-way because the pipeline did not curate directions.

reaction | equation | compartment | EC | gene rule | PMID
dTDPglucose 4,6-hydro-lyase | H2O + dTDP-4-dehydro-6-deoxy-alpha-D-glucose <=> dTDP-alpha-D-glucose | intracellular | 4.2.1.46 | BURPS1710b_3163 or BURPS1710b_A1378 or MetaCyc_GBYB_3163_MONOMER | -

Genes: BURPS1710b_3163, BURPS1710b_A1378, MetaCyc_GBYB_3163_MONOMER

Subsystem: Biosynthesis of vancomycin group antibiotics